results_no_weight_file (opencobra/cobratoolbox): tetrahydropteridine recycling
Organism: Escherichia coli str. K-12 substr. MG1655
6 reactions.
The model file names no subsystems; reactions are grouped by the subsystem or pathway that their identifiers have in BiGG, VMH, KEGG or MetaCyc, so a group may be only a fragment of its pathway.

reaction | equation | compartment | EC | gene rule | PMID
R07354: 5,6,7,8-tetrahydropteridine:NADH+ oxidoreductase | NAD+ + 5,6,7,8-tetrahydropteridine ⇌ H+ + NADH + 6,7-Dihydropteridine | cytosol | - | - | -
R07355: 5,6,7,8-tetrahydropteridine:NADPH+ oxidoreductase | NADP+ + 5,6,7,8-tetrahydropteridine ⇌ H+ + NADPH + 6,7-Dihydropteridine | cytosol | - | - | -
R07354_e: 5,6,7,8-tetrahydropteridine:NADH+ oxidoreductase | NAD+ + 5,6,7,8-tetrahydropteridine ⇌ H+ + NADH + 6,7-Dihydropteridine | extracellular space | - | - | -
R07355_e: 5,6,7,8-tetrahydropteridine:NADPH+ oxidoreductase | NADP+ + 5,6,7,8-tetrahydropteridine ⇌ H+ + NADPH + 6,7-Dihydropteridine | extracellular space | - | - | -
R07354_p: 5,6,7,8-tetrahydropteridine:NADH+ oxidoreductase | NAD+ + 5,6,7,8-tetrahydropteridine ⇌ H+ + NADH + 6,7-Dihydropteridine | periplasm | - | - | -
R07355_p: 5,6,7,8-tetrahydropteridine:NADPH+ oxidoreductase | NADP+ + 5,6,7,8-tetrahydropteridine ⇌ H+ + NADPH + 6,7-Dihydropteridine | periplasm | - | - | -